Sulfur cycle - Pseudomonas denitrificans (nom. rej.)
KEGG pathway pden01320
Organism: Pseudomonas denitrificans (nom. rej.) (Prokaryotes > Bacteria > other Gammaproteobacteria > Halopseudomonas)
Projected from a reference pathway through KEGG orthologs, so not all of it need apply to this organism.
Class: Pathway map

[Assimilatory sulfate reduction, sulfate => H2S (module M00176, complete in this genome)]
Step 1: Sulfate => Adenylyl sulfate. ATP + Sulfate <=> Diphosphate + Adenylyl sulfate (R00529, EC 2.7.7.4). Catalysed by bifunctional enzyme CysN/CysC: cysN (F1C79_30680); sulfate adenylyltransferase subunit 2: cysD (F1C79_30675).
Step 2: Adenylyl sulfate => 3'-Phosphoadenylyl sulfate. ATP + Adenylyl sulfate <=> ADP + 3'-Phosphoadenylyl sulfate (R00509, EC 2.7.1.25). Catalysed by adenylylsulfate kinase: cysC (F1C79_02155); bifunctional enzyme CysN/CysC: cysN.
Step 3: 3'-Phosphoadenylyl sulfate => Sulfite. Thioredoxin + 3'-Phosphoadenylyl sulfate <=> Thioredoxin disulfide + Sulfite + Adenosine 3',5'-bisphosphate (R02021, EC 1.8.4.8). Catalysed by phosphoadenosine phosphosulfate reductase: F1C79_03885.
Step 4: Sulfite => Hydrogen sulfide. Hydrogen sulfide + 3 NADP+ + 3 H2O <=> Sulfite + 3 NADPH + 3 H+ (R00858, EC 1.8.1.2). Catalysed by sulfite reductase (NADPH) flavoprotein alpha-component: F1C79_30285; sulfite reductase (NADPH) hemoprotein beta-component: F1C79_28555.

[Further reactions]
- Thiosulfate => Sulfate. Thiosulfate + 5 H2O + 8 Ferricytochrome c <=> 2 Sulfate + 8 Ferrocytochrome c + 10 H+ (R10151). Catalysed by sulfur-oxidizing protein SoxY: F1C79_07680.
- Hydrogen sulfide => L-Cysteine. O-Acetyl-L-serine + Hydrogen sulfide <=> L-Cysteine + Acetate (R00897, EC 2.5.1.47). Catalysed by cysteine synthase: cysK (F1C79_15290).

[Modules complete in this genome]
- Cysteine biosynthesis, serine => cysteine (M00021)
- Assimilatory sulfate reduction, sulfate => H2S (M00176)
